One subsystem of Path2Models BMID000000142353, a genome-scale metabolic model of Staphylococcus aureus (strain MRSA ST398 / isolate S0385): 8 reactions and 4 genes.
The model assigns no subsystems; reactions are grouped by the KEGG pathway of their KEGG reaction, so a group may be only a fragment of its pathway. Arrows are two-way because the pipeline did not curate directions.

1. ATP:pyridoxal 5'-phosphotransferase, EC 2.7.1.35
   H(+) + pyridoxamine 5'-phosphate(1-) + ADP <-> ATP + pyridoxaminium(1+)  (intracellular)
   Genes: SAPIG0654

2. pyridoxamine-5'-phosphate phosphohydrolase, EC 3.1.3.74
   H2O + pyridoxamine 5'-phosphate(1-) <-> pyridoxaminium(1+) + phosphate  (intracellular)
   Genes: SAPIG0654

3. ATP:pyridoxine 5'-phosphotransferase, EC 2.7.1.-, 2.7.1.35
   H(+) + pyridoxine 5'-phosphate(2-) + ADP <-> ATP + pyridoxine  (intracellular)
   Genes: SAPIG0654

4. pyridoxine-5'-phosphate phosphohydrolase, EC 3.1.3.74
   H2O + pyridoxine 5'-phosphate(2-) <-> pyridoxine + phosphate  (intracellular)
   Genes: SAPIG0654

5. O-Phospho-4-hydroxy-L-threonine phospho-lyase (adding water), EC 4.2.3.1
   H2O + 4-(phosphonooxy)-L-threonine <-> 4-hydroxy-L-threonine + phosphate  (intracellular)
   Genes: SAPIG1331

6. Pyridoxal 5-phosphate synthase, EC 4.3.3.6
   H(+) + pyridoxal 5'-phosphate + 3 H2O + L-glutamate + phosphate <-> D-ribulose 5-phosphate(2-) + L-glutamine zwitterion + D-glyceraldehyde 3-phosphate  (intracellular)
   Genes: SAPIG0595 or SAPIG0594

7. ATP:pyridoxal 5'-phosphotransferase, EC 2.7.1.35
   H(+) + pyridoxal 5'-phosphate + ADP <-> ATP + pyridoxal  (intracellular)
   Genes: SAPIG0654

8. pyridoxal-5'-phosphate phosphohydrolase, EC 3.1.3.74
   pyridoxal + phosphate <-> pyridoxal 5'-phosphate + H2O  (intracellular)
   Genes: SAPIG0654

Genes: SAPIG0595, SAPIG0594, SAPIG0654, SAPIG1331

Subsystem: Vitamin B6 metabolism